AGORA2 Sarcina nov ERR1203929: Nucleotide interconversion
Organism: Sarcina nov ERR1203929
55 reactions and 25 genes.

- 2,3-cyclic UMP(1-) + H2O => 3-UMP(2-) + H+ in the cytosol. 2,3-Cyclic UMP 3-nucleotidohydrolase (EC 3.1.4.16), encoded by ERR1203929.contigs.RAST.CDS.2712 or ERR1203929.contigs.RAST.CDS.2916 or ERR1203929.contigs.RAST.CDS.2711. MetaNetX MNXR34.
- 2,3-Cyclic CMP + H2O => 3-cmp + H+ in the cytosol. 2,3-Cyclic CMP 3-nucleotidohydrolase (EC 3.1.4.16), encoded by ERR1203929.contigs.RAST.CDS.2711 or ERR1203929.contigs.RAST.CDS.2916 or ERR1203929.contigs.RAST.CDS.2712. MetaNetX MNXR35.
- 2,3-Cyclic AMP + H2O => 3-AMP(2-) + H+ in the cytosol. 2,3-Cyclic AMP 3-nucleotidohydrolase (EC 3.1.4.16), encoded by ERR1203929.contigs.RAST.CDS.2916 or ERR1203929.contigs.RAST.CDS.2712 or ERR1203929.contigs.RAST.CDS.2711. MetaNetX MNXR36.
- 2,3-Cyclic GMP + H2O => 3-GMP + H+ in the cytosol. 2,3-Cyclic GMP 3-nucleotidohydrolase (EC 3.1.4.16), encoded by ERR1203929.contigs.RAST.CDS.2712 or ERR1203929.contigs.RAST.CDS.2916 or ERR1203929.contigs.RAST.CDS.2711. MetaNetX MNXR37.
- AMP + ATP <=> 2 ADP in the cytosol. Adenylate Kinase (EC 2.7.4.3), encoded by ERR1203929.contigs.RAST.CDS.1639. Rhea 12976; KEGG R00127; MetaNetX MNXR95450.
- AMP + triphosphate(5-) <=> ADP + Diphosphate in the cytosol. adenylate kinase (Inorganic triphosphate) (EC 2.7.4.3), encoded by ERR1203929.contigs.RAST.CDS.1639. MetaNetX MNXR480.
- ATP => 3,5-cyclic AMP(1-) + Diphosphate in the cytosol. Adenylate Cyclase (EC 4.6.1.1), encoded by ERR1203929.contigs.RAST.CDS.2332 or ERR1203929.contigs.RAST.CDS.2332. Rhea 15392; KEGG R00089; MetaNetX MNXR95444.
- ADPribose + H2O => AMP + 2 H+ + alpha-D-Ribose 5-phosphate in the cytosol. ADPribose Diphosphatase (EC 3.6.1.13), encoded by ERR1203929.contigs.RAST.CDS.1291. MetaNetX MNXR95480.
- L-aspartate + GTP + IMP => N6-(1,2-Dicarboxyethyl)-AMP + GDP + 2 H+ + phosphate in the cytosol. Adenylosuccinate Synthase (EC 6.3.4.4), encoded by ERR1203929.contigs.RAST.CDS.2677. Rhea 15756; KEGG R01135; MetaNetX MNXR95495.
- H2O + adenosine 3,5-bismonophosphate(4-) => AMP + phosphate in the cytosol. 3, 5-Bisphosphate Nucleotidase (EC 3.1.3.7, 3.1.3.97), no gene assigned. Rhea 10043; KEGG R00188; MetaNetX MNXR96321.
- ATP + Cytidine => ADP + CMP + H+ in the cytosol. ATPcytidine 5-Phosphotransferase (EC 2.7.1.213, 2.7.1.48), encoded by ERR1203929.contigs.RAST.CDS.1250 or ERR1203929.contigs.RAST.CDS.2628. Rhea 24677; KEGG R00513; MetaNetX MNXR97041.
- Cytidine + GTP => CMP + GDP + H+ in the cytosol. cytidine kinase (GTP) (EC 2.7.1.213, 2.7.1.48), encoded by ERR1203929.contigs.RAST.CDS.1250 or ERR1203929.contigs.RAST.CDS.2628. Rhea 28165; KEGG R00517; MetaNetX MNXR97042.
- ATP + CMP <=> ADP + CDP in the cytosol. Cytidylate Kinase (CMP) (EC 2.7.4.14, 2.7.4.25), encoded by ERR1203929.contigs.RAST.CDS.1974. Rhea 11603; KEGG R00512; MetaNetX MNXR97047.
- ATP + CDP <=> ADP + CTP in the cytosol. Nucleoside-Diphosphate Kinase (ATP:CDP) (EC 2.7.4.6), encoded by ERR1203929.contigs.RAST.CDS.2732. Rhea 25240; KEGG R00570; MetaNetX MNXR101936.
- CTP + Reduced thioredoxin => dCTP + H2O + Oxidized thioredoxin in the cytosol. ribonucleoside-triphosphate reductase (CTP) (EC 1.17.4.2), encoded by ERR1203929.contigs.RAST.CDS.1743 or ERR1203929.contigs.RAST.CDS.963. KEGG R02022; MetaNetX MNXR104076.
- ATP + dCDP <=> ADP + dCTP in the cytosol. Nucleoside-Diphosphate Kinase (ATP:dCDP) (EC 2.7.4.6), encoded by ERR1203929.contigs.RAST.CDS.2732. Rhea 27681; KEGG R02326; MetaNetX MNXR101939.
- CDP + Reduced thioredoxin => dCDP + H2O + Oxidized thioredoxin in the cytosol. Ribonucleoside-Diphosphate Reductase (CDP) (EC 1.17.4.1), encoded by ERR1203929.contigs.RAST.CDS.1616 or ERR1203929.contigs.RAST.CDS.1617. KEGG R02024; MetaNetX MNXR104064.
- ATP + dCMP <=> ADP + dCDP in the cytosol. Cytidylate Kinase (dCMP) (EC 2.7.4.13, 2.7.4.14, 2.7.4.25), encoded by ERR1203929.contigs.RAST.CDS.1974. Rhea 25097; KEGG R01665; MetaNetX MNXR97053.
- ATP + Deoxyuridine => ADP + dUMP + H+ in the cytosol. Deoxyuridine Kinase (ATP:Deoxyuridine) (EC 2.7.1.145, 2.7.1.21), encoded by ERR1203929.contigs.RAST.CDS.843. Rhea 28209; KEGG R02099; MetaNetX MNXR97817.
- Deoxyuridine + phosphate <=> 2-Deoxy-D-ribose 1-phosphate + uracil in the cytosol. Deoxyuridine Phosphorylase (EC 2.4.2.1, 2.4.2.2, 2.4.2.3, 2.4.2.4), encoded by (ERR1203929.contigs.RAST.CDS.952 or ERR1203929.contigs.RAST.CDS.2591) or ERR1203929.contigs.RAST.CDS.1288. Rhea 22827; KEGG R02484; MetaNetX MNXR97818.
- H2O + IMP + NAD+ => H+ + NADH + Xanthosine 5-phosphate in the cytosol. IMP Dehydrogenase (EC 1.1.1.205), encoded by ERR1203929.contigs.RAST.CDS.1530. Rhea 11711; KEGG R01130; MetaNetX MNXR100830.
- ATP + L-glutamine + H2O + Xanthosine 5-phosphate => AMP + L-glutamate + GMP + 2 H+ + Diphosphate in the cytosol. GMP Synthase (EC 6.3.5.2), no gene assigned. Rhea 11683; KEGG R01231; MetaNetX MNXR100384.
- ATP + GMP <=> ADP + GDP in the cytosol. Guanylate Kinase (GMP:ATP) (EC 2.7.4.8), encoded by ERR1203929.contigs.RAST.CDS.1228 or ERR1203929.contigs.RAST.CDS.227. Rhea 20783; KEGG R00332; MetaNetX MNXR100144.
- dATP + GMP <=> dADP + GDP in the cytosol. guanylate kinase (GMPdATP) (EC 2.7.4.8), encoded by ERR1203929.contigs.RAST.CDS.1228 or ERR1203929.contigs.RAST.CDS.227. MetaNetX MNXR69139.
- ATP + dADP <=> ADP + dATP in the cytosol. Nucleoside-Diphosphate Kinase (ATP:dADP) (EC 2.7.4.6), encoded by ERR1203929.contigs.RAST.CDS.2732. Rhea 27677; KEGG R01137; MetaNetX MNXR101940.
- ATP + dAMP(2-) <=> ADP + dADP in the cytosol. ATP:AMP Phosphotransferase Ec:2.7.4.11, encoded by ERR1203929.contigs.RAST.CDS.1639. MetaNetX MNXR68634.
- GMP + H2O => Guanosine + phosphate in the cytosol. 5-Nucleotidase (GMP) (EC 3.1.3.5), encoded by ERR1203929.contigs.RAST.CDS.2711 or ERR1203929.contigs.RAST.CDS.2712. Rhea 27717; KEGG R01227; MetaNetX MNXR100381.
- H2O + Xanthosine 5-phosphate => phosphate + xanthosine in the cytosol. 5-Nucleotidase (XMP) (EC 3.1.3.5), encoded by ERR1203929.contigs.RAST.CDS.2712 or ERR1203929.contigs.RAST.CDS.2711. Rhea 28533; KEGG R02719; MetaNetX MNXR102029.
- phosphate + xanthosine <=> alpha-D-Ribose 1-phosphate + Xanthine in the cytosol. Purine-Nucleoside Phosphorylase (Xanthosine) (EC 2.4.2.-, 2.4.2.1), encoded by ERR1203929.contigs.RAST.CDS.952 or ERR1203929.contigs.RAST.CDS.2591. Rhea 27641; KEGG R02297; MetaNetX MNXR103349.
- Adenosine + phosphate <=> Adenine + alpha-D-Ribose 1-phosphate in the cytosol. Purine-Nucleoside Phosphorylase (Adenosine) (EC 2.4.2.1), encoded by ERR1203929.contigs.RAST.CDS.2591 or ERR1203929.contigs.RAST.CDS.952. Rhea 27645; KEGG R01561; MetaNetX MNXR103343.
- ATP + GDP <=> ADP + GTP in the cytosol. Nucleoside-Diphosphate Kinase (ATP:GDP) (EC 2.7.4.6), encoded by ERR1203929.contigs.RAST.CDS.2732. Rhea 27689; KEGG R00330; MetaNetX MNXR96119.
- ATP + UDP <=> ADP + UTP in the cytosol. Nucleoside-Diphosphate Kinase (ATP:UDP) (EC 2.7.4.6), encoded by ERR1203929.contigs.RAST.CDS.2732. Rhea 25101; KEGG R00156; MetaNetX MNXR101935.
- ATP + Ammonium + UTP => ADP + CTP + 2 H+ + phosphate in the cytosol. CTP Synthase (NH3) (EC 6.3.4.2), encoded by ERR1203929.contigs.RAST.CDS.839. Rhea 16600; KEGG R00571; MetaNetX MNXR96944.
- Cytidine + UTP => CMP + H+ + UDP in the cytosol. UTPcytidine 5-phosphotransferase (EC 2.7.1.48), encoded by ERR1203929.contigs.RAST.CDS.1250 or ERR1203929.contigs.RAST.CDS.2628. MetaNetX MNXR73672.
- Reduced thioredoxin + UTP => dUTP + H2O + Oxidized thioredoxin in the cytosol. ribonucleoside-triphosphate reductase (UTP) (EC 1.17.4.2), encoded by ERR1203929.contigs.RAST.CDS.1743 or ERR1203929.contigs.RAST.CDS.963. KEGG R02023; MetaNetX MNXR104079.
- ATP + dUDP <=> ADP + dUTP in the cytosol. Nucleoside-Diphosphate Kinase (ATP:dUDP) (EC 2.7.4.6), encoded by ERR1203929.contigs.RAST.CDS.2732. Rhea 28585; KEGG R02331; MetaNetX MNXR101938.
- AMP + H2O => Adenosine + phosphate in the cytosol. 5-Nucleotidase (AMP) (EC 3.1.3.5), encoded by ERR1203929.contigs.RAST.CDS.2711 or ERR1203929.contigs.RAST.CDS.2712. Rhea 29378; KEGG R00183; MetaNetX MNXR102037.
- ADP + Reduced thioredoxin => dADP + H2O + Oxidized thioredoxin in the cytosol. Ribonucleoside-Diphosphate Reductase (ADP) (EC 1.17.4.1), encoded by ERR1203929.contigs.RAST.CDS.1616 or ERR1203929.contigs.RAST.CDS.1617. KEGG R02017; MetaNetX MNXR104060.
- GDP + Reduced thioredoxin => dGDP + H2O + Oxidized thioredoxin in the cytosol. Ribonucleoside-Diphosphate Reductase (GDP) (EC 1.17.4.1), encoded by ERR1203929.contigs.RAST.CDS.1616 or ERR1203929.contigs.RAST.CDS.1617. KEGG R02019; MetaNetX MNXR104062.
- ATP + dGMP <=> ADP + dGDP in the cytosol. Deoxyguanylate Kinase (dGMP:ATP) (EC 2.7.4.12, 2.7.4.13, 2.7.4.8), encoded by ERR1203929.contigs.RAST.CDS.227 or ERR1203929.contigs.RAST.CDS.1228. Rhea 12700; KEGG R02090; MetaNetX MNXR97320.
- ATP + dGDP <=> ADP + dGTP in the cytosol. Nucleoside-Diphosphate Kinase (ATP:dGDP) (EC 2.7.4.6), encoded by ERR1203929.contigs.RAST.CDS.2732. Rhea 27693; KEGG R01857; MetaNetX MNXR96118.
- Reduced thioredoxin + UDP => dUDP + H2O + Oxidized thioredoxin in the cytosol. Ribonucleoside-Diphosphate Reductase (UDP) (EC 1.17.4.1), encoded by ERR1203929.contigs.RAST.CDS.1616 or ERR1203929.contigs.RAST.CDS.1617. KEGG R02018; MetaNetX MNXR104066.
- ATP + Reduced thioredoxin => dATP + H2O + Oxidized thioredoxin in the cytosol. ribonucleoside-triphosphate reductase (ATP) (EC 1.17.4.2), encoded by ERR1203929.contigs.RAST.CDS.963 or ERR1203929.contigs.RAST.CDS.1743. KEGG R02014; MetaNetX MNXR104070.
- GTP + Reduced thioredoxin => dGTP + H2O + Oxidized thioredoxin in the cytosol. ribonucleoside-triphosphate reductase (GTP) (EC 1.17.4.2), encoded by ERR1203929.contigs.RAST.CDS.963 or ERR1203929.contigs.RAST.CDS.1743. KEGG R02020; MetaNetX MNXR104073.
- ATP + Thymidine => ADP + dTMP + H+ in the cytosol. Thymidine Kinase (ATP:Thymidine) (EC 2.7.1.145, 2.7.1.21), encoded by ERR1203929.contigs.RAST.CDS.843. KEGG R01567; MetaNetX MNXR104885.
- ATP + dTMP => ADP + dTDP in the cytosol. DTMP Kinase (EC 2.7.4.12, 2.7.4.13, 2.7.4.9), no gene assigned. Rhea 13520; KEGG R02094; MetaNetX MNXR97804.
- ATP + dTDP <=> ADP + dTTP in the cytosol. Nucleoside-Diphosphate Kinase (ATP:dTDP) (EC 2.7.4.6), encoded by ERR1203929.contigs.RAST.CDS.2732. Rhea 27685; KEGG R02093; MetaNetX MNXR101937.
- ATP + UMP => ADP + UDP in the cytosol. uridylate kinase (UMP) (EC 2.7.4.22), no gene assigned.
- Cytidine + ITP(3-) => CMP + H+ + IDP(3-) in the cytosol. ITPcytidine 5-phosphotransferase (EC 2.7.4.14), encoded by ERR1203929.contigs.RAST.CDS.1974. MetaNetX MNXR73711.
- ATP + IDP(3-) <=> ADP + ITP(3-) in the cytosol. Nucleoside-Diphosphate Kinase (ATP:IDP) (EC 2.7.4.6), encoded by ERR1203929.contigs.RAST.CDS.2732. Rhea 30350; KEGG R00722; MetaNetX MNXR101941.
- 2-deoxyadenosine + H2O + H+ => Deoxyinosine + Ammonium in the cytosol. Deoxyadenosine Deaminase (EC 3.5.4.4), encoded by ERR1203929.contigs.RAST.CDS.962. Rhea 28193; KEGG R02556; MetaNetX MNXR97076.
- ATP + 2-deoxyadenosine => ADP + dAMP(2-) + H+ in the cytosol. Deoxyadenosine Kinase (EC 2.7.1.145, 2.7.1.74, 2.7.1.76), encoded by ERR1203929.contigs.RAST.CDS.302 and ERR1203929.contigs.RAST.CDS.302. Rhea 23455; KEGG R02089; MetaNetX MNXR97079.
- dAMP(2-) + H2O => 2-deoxyadenosine + phosphate in the cytosol. 5-Nucleotidase (dAMP) (EC 3.1.3.5, 3.1.3.89), encoded by ERR1203929.contigs.RAST.CDS.2712 or ERR1203929.contigs.RAST.CDS.2711. Rhea 29374; KEGG R02088; MetaNetX MNXR102036.
- dGMP + H2O => Deoxyguanosine + phosphate in the cytosol. 5-Nucleotidase (dGMP) (EC 3.1.3.5, 3.1.3.89), encoded by ERR1203929.contigs.RAST.CDS.2711 or ERR1203929.contigs.RAST.CDS.2712. Rhea 29382; KEGG R01968; MetaNetX MNXR102038.
- ATP + Deoxyguanosine => ADP + dGMP + H+ in the cytosol. ATP:Deoxyguanosine 5-Phosphotransferase (EC 2.7.1.113), encoded by ERR1203929.contigs.RAST.CDS.302 and ERR1203929.contigs.RAST.CDS.302. MetaNetX MNXR1527.

Genes: ERR1203929.contigs.RAST.CDS.2712, ERR1203929.contigs.RAST.CDS.2916, ERR1203929.contigs.RAST.CDS.2711, ERR1203929.contigs.RAST.CDS.1639, ERR1203929.contigs.RAST.CDS.2332, ERR1203929.contigs.RAST.CDS.1291, ERR1203929.contigs.RAST.CDS.2677, ERR1203929.contigs.RAST.CDS.839, ERR1203929.contigs.RAST.CDS.1250, ERR1203929.contigs.RAST.CDS.2628, ERR1203929.contigs.RAST.CDS.1974, ERR1203929.contigs.RAST.CDS.962, ERR1203929.contigs.RAST.CDS.302, ERR1203929.contigs.RAST.CDS.227, ERR1203929.contigs.RAST.CDS.1228, ERR1203929.contigs.RAST.CDS.843, ERR1203929.contigs.RAST.CDS.952, ERR1203929.contigs.RAST.CDS.2591, ERR1203929.contigs.RAST.CDS.1288, ERR1203929.contigs.RAST.CDS.1530, ERR1203929.contigs.RAST.CDS.2732, ERR1203929.contigs.RAST.CDS.1616, ERR1203929.contigs.RAST.CDS.1617, ERR1203929.contigs.RAST.CDS.963, ERR1203929.contigs.RAST.CDS.1743